One subsystem of KBase model GCF_000013325.1, a genome-scale metabolic model of Novosphingobium aromaticivorans DSM 12444: 8 reactions and 12 genes.
The model file names no subsystems; reactions are grouped by the subsystem or pathway that their identifiers have in BiGG, VMH, KEGG or MetaCyc, so a group may be only a fragment of its pathway.

1. phosphate:oxaloacetate carboxy-lyase (adding phosphate;phosphoenolpyruvate-forming), EC 4.1.1.31
   Phosphate + Oxaloacetate + H+ <=> H2O + CO2 + Phosphoenolpyruvate  (cytosol)
   Genes: SARO_RS12940

2. ATP:pyruvate,phosphate phosphotransferase, EC 2.7.9.1
   ATP + Phosphate + Pyruvate <=> PPi + AMP + Phosphoenolpyruvate + 2 H+  (cytosol)
   Genes: SARO_RS10610 and SARO_RS17295

3. (S)-lactaldehyde:NAD+ oxidoreductase, EC 1.2.1.-, 1.2.1.21, 1.2.1.22
   H2O + NAD + L-Lactaldehyde <=> NADH + 2 H+ + L-Lactate  (cytosol)
   Genes: SARO_RS08630 or SARO_RS05510

4. (S)-Lactate:ferricytochrome-c 2-oxidoreductase, EC 1.1.2.3
   2 Cytochrome c3+ + L-Lactate <=> Pyruvate + 2 H+ + 2 Cytochrome c2+  (cytosol)
   Genes: SARO_RS03865 and SARO_RS05235

5. (R)-S-Lactoylglutathione hydrolase, EC 3.1.2.6
   H2O + (R)-S-Lactoylglutathione => GSH + H+ + D-Lactate  (cytosol)
   Genes: SARO_RS06610

6. (R)-S-Lactoylglutathione methylglyoxal-lyase (isomerizing), EC 4.4.1.5
   (R)-S-Lactoylglutathione <=> GSH + 2-Oxopropanal  (cytosol)
   Genes: SARO_RS02200 and SARO_RS15415

7. acetyl-CoA:glyoxylate C-acetyltransferase (thioester-hydrolysing, carboxymethyl-forming), EC 2.3.3.9, 4.1.3.2
   H2O + Acetyl-CoA + Glyoxalate => CoA + H+ + L-Malate  (cytosol)
   Genes: SARO_RS04430

8. (S)-Malate:NADP+ oxidoreductase(oxaloacetate-decarboxylating), EC 1.1.1.40
   NADP + L-Malate => NADPH + CO2 + Pyruvate  (cytosol)
   Genes: SARO_RS16710

Subsystem: Pyruvate metabolism